akk_GCF_000020225.1 (Zhangjyfree/fast-mic-manuscript): L-glutamate degradation II
Organism: an organism or community that the file does not name
8 reactions and 4 genes.

1. L-Aspartate:2-oxoglutarate aminotransferase (rxn00260_c0), EC 2.6.1.1, 2.6.1.57, 2.6.1.27
   2-Oxoglutarate + L-Aspartate <-> Oxaloacetate + L-Glutamate  (cytosol)
   Genes: NC_010655_1_1592 or NC_010655_1_1781 or NC_010655_1_2148
   KEGG R00355; MetaNetX MNXR96079

2. L-Phenylalanine:2-oxoglutarate aminotransferase (rxn00493_c0), EC 2.6.1.1, 2.6.1.57, 2.6.1.27
   2-Oxoglutarate + L-Phenylalanine <-> L-Glutamate + Phenylpyruvate  (cytosol)
   Genes: NC_010655_1_1592 or NC_010655_1_1781 or NC_010655_1_2148
   MetaNetX MNXR102631

3. L-Tyrosine:2-oxoglutarate aminotransferase (rxn00527_c0), EC 2.6.1.1, 2.6.1.57, 2.6.1.27
   2-Oxoglutarate + L-Tyrosine <-> L-Glutamate + p-hydroxyphenylpyruvate  (cytosol)
   Genes: NC_010655_1_1592 or NC_010655_1_1781 or NC_010655_1_2148
   KEGG R00734; MetaNetX MNXR105000

4. L-Cysteine:2-oxoglutarate aminotransferase (rxn00647_c0), EC 2.6.1.1, 2.6.1.57, 2.6.1.27
   2-Oxoglutarate + L-Cysteine <-> L-Glutamate + Mercaptopyruvate  (cytosol)
   Genes: NC_010655_1_1592 or NC_010655_1_1781 or NC_010655_1_2148
   KEGG R00895, R00896; MetaNetX MNXR96990

5. L-Cysteate:2-oxoglutarate aminotransferase (rxn01757_c0), EC 2.6.1.1, 2.6.1.57, 2.6.1.27
   2-Oxoglutarate + L-Cysteate <-> L-Glutamate + 3-Sulfopyruvate  (cytosol)
   Genes: NC_010655_1_1592 or NC_010655_1_1781 or NC_010655_1_2148
   KEGG R02433; MetaNetX MNXR95161

6. 3-Sulfino-L-alanine:2-oxoglutarate aminotransferase (rxn01906_c0), EC 2.6.1.1, 2.6.1.57, 2.6.1.27
   2-Oxoglutarate + 3-Sulfinoalanine <-> L-Glutamate + 3-Sulfinopyruvate  (cytosol)
   Genes: NC_010655_1_1592 or NC_010655_1_1781 or NC_010655_1_2148
   KEGG R02619; MetaNetX MNXR107620

7. L-erythro-4-Hydroxyglutamate:2-oxoglutarate aminotransferase (rxn15507_c0), EC 2.6.1.1, 2.6.1.57, 2.6.1.27
   2-Oxoglutarate + (2S,4R)-2-amino-4-hydroxypentanedioate <-> L-Glutamate + (2R)-2-hydroxy-4-oxopentanedioate  (cytosol)
   Genes: NC_010655_1_1592 or NC_010655_1_1781 or NC_010655_1_2148

8. L-Aspartate ammonia-lyase (rxn00347_c0), EC 3.5.1.38, 3.5.1.2
   L-Aspartate -> NH3 + Fumarate  (cytosol)
   Genes: NC_010655_1_39
   KEGG R00490; MetaNetX MNXR96099

Genes: NC_010655_1_1592, NC_010655_1_1781, NC_010655_1_2148, NC_010655_1_39